One subsystem of iJB785 (BioModels BIOMD0000001083), a genome-scale metabolic model of an unnamed organism: 12 reactions and 7 genes.
The model assigns no subsystems; reactions are grouped by the KEGG pathway of their KEGG reaction, so a group may be only a fragment of its pathway.

reaction | equation | compartment | EC | gene rule | PMID
Dihydroxy-acid dehydratase (2,3-dihydroxy-3-methylbutanoate) | (R)-2,3-Dihydroxy-3-methylbutanoate → 3-Methyl-2-oxobutanoate + H2O | cytosol | 4.2.1.9 | SYNPCC7942_RS03210 | -
Valine-pyruvate aminotransferase | 3-Methyl-2-oxobutanoate + L-Alanine → Pyruvate + L-Valine | cytosol | 2.6.1.66 | SYNPCC7942_RS11475 | -
Valine transaminase | 2-Oxoglutarate + L-Valine ⇌ 3-Methyl-2-oxobutanoate + L-Glutamate | cytosol | 2.6.1.42, 2.6.1.6 | SYNPCC7942_RS05285 | -
2-isopropylmalate synthase | 3-Methyl-2-oxobutanoate + Acetyl-CoA + H2O → 3-Carboxy-3-hydroxy-4-methylpentanoate + CoA + H+ | cytosol | 2.3.3.13 | SYNPCC7942_RS02185 | -
2-isopropylmalate hydratase | 3-Carboxy-3-hydroxy-4-methylpentanoate → 2-Isopropylmaleate + H2O | cytosol | 4.2.1.33 | SYNPCC7942_RS09625 and SYNPCC7942_RS12945 | -
3-isopropylmalate dehydratase | 2-Isopropylmaleate + H2O → 3-Carboxy-2-hydroxy-4-methylpentanoate | cytosol | 4.2.1.33 | SYNPCC7942_RS09625 and SYNPCC7942_RS12945 | -
3-isopropylmalate dehydrogenase | 3-Carboxy-2-hydroxy-4-methylpentanoate + NAD+ → 3-Carboxy-4-methyl-2-oxopentanoate + H+ + NADH | cytosol | 1.1.1.85 | SYNPCC7942_RS07690 | -
2-Oxo-4-methyl-3-carboxypentanoate decarboxylation | 3-Carboxy-4-methyl-2-oxopentanoate + H+ → 4-Methyl-2-oxopentanoate + CO2 | cytosol | 1.1.1.85 | - | -
Leucine transaminase | 2-Oxoglutarate + L-Leucine ⇌ 4-Methyl-2-oxopentanoate + L-Glutamate | cytosol | 2.6.1.42, 2.6.1.6, 2.6.1.67 | SYNPCC7942_RS05285 | -
Isoleucine transaminase | 2-Oxoglutarate + L-Isoleucine ⇌ (S)-3-Methyl-2-oxopentanoate + L-Glutamate | cytosol | 2.6.1.42 | SYNPCC7942_RS05285 | -
Dihydroxy-acid dehydratase (2,3-dihydroxy-3-methylpentanoate) | (R)-2,3-Dihydroxy-3-methylpentanoate → (S)-3-Methyl-2-oxopentanoate + H2O | cytosol | 4.2.1.9 | SYNPCC7942_RS03210 | -
3-methylmalate hydratase | Citraconate + H2O ⇌ D-erythro-3-Methylmalate | cytosol | 4.2.1.35 | SYNPCC7942_RS09625 and SYNPCC7942_RS12945 | -

Genes: SYNPCC7942_RS11475, SYNPCC7942_RS03210, SYNPCC7942_RS02185, SYNPCC7942_RS09625, SYNPCC7942_RS12945, SYNPCC7942_RS07690, SYNPCC7942_RS05285

Subsystem: Valine, leucine and isoleucine biosynthesis